Cardiolipin Biosynthesis CL(8:0/18:2(9Z,11Z)/i-19:0/20:0) (SMP0241900)

Organism: Homo sapiens
Category: Metabolite Pathway / Metabolic

Description:
Cardiolipin (CL) is an important component of the inner mitochondrial membrane where it constitutes about 20% of the total lipid composition. It is essential for the optimal function of numerous enzymes that are involved in mitochondrial energy metabolism (Wikipedia). Cardiolipin biosynthesis occurs mainly in the mitochondria, but there also exists an alternative synthesis route for CDP-diacylglycerol that takes place in the endoplasmic reticulum. This second route may supplement this pathway. All membrane-localized enzymes are coloured dark green in the image. First, dihydroxyacetone phosphate (or glycerone phosphate) from glycolysis is used by the cytosolic enzyme glycerol-3-phosphate dehydrogenase [NAD(+)] to synthesize sn-glycerol 3-phosphate. Second, the mitochondrial outer membrane enzyme glycerol-3-phosphate acyltransferase esterifies an acyl-group to the sn-1 position of sn-glycerol 3-phosphate to form 1-acyl-sn-glycerol 3-phosphate (lysophosphatidic acid or LPA). Third, the enzyme 1-acyl-sn-glycerol-3-phosphate acyltransferase converts LPA into phosphatidic acid (PA or 1,2-diacyl-sn-glycerol 3-phosphate) by esterifying an acyl-group to the sn-2 position of the glycerol backbone. PA is then transferred to the inner mitochondrial membrane to continue cardiolipin synthesis. Fourth, magnesium-dependent phosphatidate cytidylyltransferase catalyzes the conversion of PA into CDP-diacylglycerol. Fifth, CDP-diacylglycerol--glycerol-3-phosphate 3-phosphatidyltransferase synthesizes phosphatidylglycerophosphate (PGP). Sixth, phosphatidylglycerophosphatase and protein-tyrosine phosphatase dephosphorylates PGP to form phosphatidylglycerol (PG). Last, cardiolipin synthase catalyzes the synthesis of cardiolipin by transferring a phosphatidyl group from a second CDP-diacylglycerol to PG. It requires a divalent metal cation cofactor.

Reactions among these elements:
1. Dihydroxyacetone phosphate + NADH => Glycerol 3-phosphate + NAD; enzyme: Glycerol-3-phosphate dehydrogenase [NAD(+)], cytoplasmic (GPD1)
2. Octanoyl-CoA + Glycerol 3-phosphate => Coenzyme A + LysoPA(8:0/0:0); enzyme: Glycerol-3-phosphate acyltransferase (GPAM)

Proteins:
Glycerol-3-phosphate dehydrogenase [NAD(+)], cytoplasmic (GPD1, P21695); 1-Acyl-sn-glycerol-3-phosphate acyltransferase epsilon (AGPAT5, Q9NUQ2); Phosphatidate cytidylyltransferase 2 (CDS2, O95674); CDP-diacylglycerol--glycerol-3-phosphate 3-phosphatidyltransferase, mitochondrial (PGS1, Q32NB8); Phosphatidylglycerophosphatase and protein-tyrosine phosphatase 1 (PTPMT1, Q8WUK0); Cardiolipin synthase (CRLS1, Q9UJA2); Glycerol-3-phosphate acyltransferase

Genes in the diagram:
GPAM

Metabolites:
(9Z,11Z)-Octadecadienoyl-CoA; Coenzyme A; Cytidine monophosphate; Cytidine triphosphate; Dihydroxyacetone phosphate; Glycerol 3-phosphate; Hydrogen Ion; LysoPA(8:0/0:0); NAD; NADH; Octanoyl-CoA; PG(16:0/16:0); Phosphate; Pyrophosphate; Water

References:
PMID 16678169, PMID 21173190, PMID 22409430, PMID 16460752, PMID 24549054, PMID 7772607, PMID 14702039, PMID 17974005